Nucleotide interconversion in Parabacteroides distasonis ATCC 8503
Subsystem of Parabacteroides distasonis ATCC 8503 (cgj-tang/MAMBO_MCMC_run), a genome-scale metabolic model of Parabacteroides distasonis ATCC 8503. It holds 15 reactions and 9 genes.
The model file names no subsystems; reactions are grouped by the subsystem or pathway that their identifiers have in BiGG, VMH, KEGG or MetaCyc, so a group may be only a fragment of its pathway.

1. 2,3-Cyclic UMP 3-nucleotidohydrolase, EC 3.1.4.16
   2',3'-cyclic UMP(1-) + H2O => 3'-UMP(2-) + H+  (cytosol)
   Genes: 435591.18.peg.1922 or 435591.18.peg.1470 or 435591.18.peg.1831

2. 2,3-Cyclic CMP 3-nucleotidohydrolase, EC 3.1.4.16
   2,3-Cyclic CMP + H2O => 3-cmp + H+  (cytosol)
   Genes: 435591.18.peg.1922 or 435591.18.peg.1470 or 435591.18.peg.1831

3. 2,3-Cyclic AMP 3-nucleotidohydrolase, EC 3.1.4.16
   2,3-Cyclic AMP + H2O => 3'-AMP(2-) + H+  (cytosol)
   Genes: 435591.18.peg.1922 or 435591.18.peg.1470 or 435591.18.peg.1831

4. 2,3-Cyclic GMP 3-nucleotidohydrolase, EC 3.1.4.16
   2,3-Cyclic GMP + H2O => 3-GMP + H+  (cytosol)
   Genes: 435591.18.peg.1922 or 435591.18.peg.1470 or 435591.18.peg.1831

5. adenylate kinase (dTTP)
   AMP + dTTP <=> ADP + dTDP  (cytosol)
   Genes: 435591.18.peg.1930

6. adenylate kinase (dUTP)
   AMP + dUTP <=> ADP + dUDP  (cytosol)
   Genes: 435591.18.peg.1930

7. ATP:dUMP phosphotransferase, EC 3.2.1.18
   ATP + dUMP <=> ADP + dUDP  (cytosol)
   Genes: 435591.18.peg.3426

8. adenylate kinase (CTP)
   AMP + CTP <=> ADP + CDP  (cytosol)
   Genes: 435591.18.peg.1930

9. adenylate kinase (dATP)
   AMP + dATP <=> ADP + dADP  (cytosol)
   Genes: 435591.18.peg.1930

10. ATP:AMP phosphotransferase Purine metabolism EC:2.7.4.11
   ATP + dAMP(2-) <=> ADP + dADP  (cytosol)
   Genes: 435591.18.peg.1930

11. adenylate kinase (dCTP)
   AMP + dCTP <=> ADP + dCDP  (cytosol)
   Genes: 435591.18.peg.1930

12. adenylate kinase (dGTP)
   AMP + dGTP <=> ADP + dGDP  (cytosol)
   Genes: 435591.18.peg.1930

13. ITPcytidine 5-phosphotransferase, EC 2.7.4.14
   Cytidine + ITP(3-) => CMP + H+ + IDP(3-)  (cytosol)
   Genes: 435591.18.peg.1654 or 435591.18.peg.3809

14. UTPcytidine 5-phosphotransferase, EC 2.7.1.48
   Cytidine + UTP => CMP + H+ + UDP  (cytosol)
   Genes: 435591.18.peg.3200 or 435591.18.peg.820

15. Uridine triphosphate:AMP phosphotransferase, EC 2.7.4.10
   AMP + UTP <=> ADP + UDP  (cytosol)
   Genes: 435591.18.peg.1930